A KEGG organism pathway
Organism: Bacillus thuringiensis HD-789 (Prokaryotes > Bacteria > Bacilli > Bacillus)
Projected from a reference pathway through KEGG orthologs, so not all of it need apply to this organism.

## Reaction sequence 1
Step 1: Pyruvate => (S)-2-Acetolactate. (S)-2-Acetolactate + CO2 <=> 2 Pyruvate (R00226, EC 2.2.1.6). Catalysed by acetolactate synthase I/II/III large subunit: BTF1_01965, BTF1_04690, BTF1_06640; acetolactate synthase I/III small subunit: ilvH (BTF1_04695), BTF1_06645.
Step 2: (S)-2-Acetolactate <=> 3-Hydroxy-3-methyl-2-oxobutanoic acid (R05071, EC 1.1.1.86). Catalysed by ketol-acid reductoisomerase: BTF1_04700, BTF1_06650.
Step 3: 3-Hydroxy-3-methyl-2-oxobutanoic acid => (R)-2,3-Dihydroxy-3-methylbutanoate. (R)-2,3-Dihydroxy-3-methylbutanoate + NADP+ <=> 3-Hydroxy-3-methyl-2-oxobutanoic acid + NADPH + H+ (R04440, EC 1.1.1.86). Catalysed by ketol-acid reductoisomerase: BTF1_04700, BTF1_06650.
Alternative to steps 2-3: (S)-2-Acetolactate => (R)-2,3-Dihydroxy-3-methylbutanoate. (R)-2,3-Dihydroxy-3-methylbutanoate + NADP+ <=> (S)-2-Acetolactate + NADPH + H+ (R04439, EC 1.1.1.86). Catalysed by ketol-acid reductoisomerase: BTF1_04700, BTF1_06650.
Step 4: (R)-2,3-Dihydroxy-3-methylbutanoate => 3-Methyl-2-oxobutanoic acid. (R)-2,3-Dihydroxy-3-methylbutanoate <=> 3-Methyl-2-oxobutanoic acid + H2O (R04441, EC 4.2.1.9). Catalysed by dihydroxy-acid dehydratase: BTF1_06655.
Step 5: 3-Methyl-2-oxobutanoic acid <=> L-Valine. L-Valine + 2-Oxoglutarate <=> 3-Methyl-2-oxobutanoic acid + L-Glutamate (R01214, EC 2.6.1.42). Catalysed by branched-chain amino acid aminotransferase: BTF1_04685, BTF1_06635.
Step 6: New starting compound: 2-Oxobutanoate => (S)-2-Aceto-2-hydroxybutanoate. Pyruvate + 2-Oxobutanoate <=> (S)-2-Aceto-2-hydroxybutanoate + CO2 (R08648, EC 2.2.1.6). Catalysed by acetolactate synthase I/II/III large subunit: BTF1_01965, BTF1_04690, BTF1_06640; acetolactate synthase I/III small subunit: ilvH, BTF1_06645.
Step 7: (S)-2-Aceto-2-hydroxybutanoate <=> (R)-3-Hydroxy-3-methyl-2-oxopentanoate (R05069, EC 1.1.1.86). Catalysed by ketol-acid reductoisomerase: BTF1_04700, BTF1_06650.
Step 8: (R)-3-Hydroxy-3-methyl-2-oxopentanoate => (R)-2,3-Dihydroxy-3-methylpentanoate. (R)-2,3-Dihydroxy-3-methylpentanoate + NADP+ <=> (R)-3-Hydroxy-3-methyl-2-oxopentanoate + NADPH + H+ (R05068, EC 1.1.1.86). Catalysed by ketol-acid reductoisomerase: BTF1_04700, BTF1_06650.
Step 9: (R)-2,3-Dihydroxy-3-methylpentanoate => (S)-3-Methyl-2-oxopentanoic acid. (R)-2,3-Dihydroxy-3-methylpentanoate <=> (S)-3-Methyl-2-oxopentanoic acid + H2O (R05070, EC 4.2.1.9). Catalysed by dihydroxy-acid dehydratase: BTF1_06655.
Step 10: (S)-3-Methyl-2-oxopentanoic acid <=> L-Isoleucine. L-Isoleucine + 2-Oxoglutarate <=> (S)-3-Methyl-2-oxopentanoic acid + L-Glutamate (R02199, EC 2.6.1.42). Catalysed by branched-chain amino acid aminotransferase: BTF1_04685, BTF1_06635.

## Reaction sequence 2
Step 1: Oxaloacetate + Acetyl-CoA => Citrate. Citrate + CoA <=> Acetyl-CoA + H2O + Oxaloacetate (R00351, EC 2.3.3.1). Catalysed by citrate synthase: BTF1_08940, BTF1_21515.
Step 2: Citrate => Isocitrate. Citrate <=> cis-Aconitate + H2O (R01325, EC 4.2.1.3). Catalysed by aconitate hydratase: BTF1_16120. Then: Isocitrate <=> cis-Aconitate + H2O (R01900, EC 4.2.1.3). Catalysed by aconitate hydratase: BTF1_16120. Alternatively: Citrate <=> Isocitrate (R01324, EC 4.2.1.3). Catalysed by aconitate hydratase: BTF1_16120.
Step 3: Isocitrate => 2-Oxoglutarate. Isocitrate + NADP+ <=> Oxalosuccinate + NADPH + H+ (R01899, EC 1.1.1.42). Catalysed by isocitrate dehydrogenase: BTF1_21510. Then: Oxalosuccinate <=> 2-Oxoglutarate + CO2 (R00268, EC 1.1.1.42). Catalysed by isocitrate dehydrogenase: BTF1_21510. Alternatively: Isocitrate + NADP+ <=> 2-Oxoglutarate + CO2 + NADPH + H+ (R00267, EC 1.1.1.42). Catalysed by isocitrate dehydrogenase: BTF1_21510.

## Reaction sequence 3
Step 1: L-Glutamate => N-Acetyl-L-glutamate. Acetyl-CoA + L-Glutamate <=> CoA + N-Acetyl-L-glutamate (R00259, EC 2.3.1.1). Catalysed by amino-acid N-acetyltransferase: BTF1_01820; glutamate N-acetyltransferase / amino-acid N-acetyltransferase: argJ (BTF1_18975).
Step 2: N-Acetyl-L-glutamate => N-Acetyl-L-glutamate 5-phosphate. ATP + N-Acetyl-L-glutamate <=> ADP + N-Acetyl-L-glutamate 5-phosphate (R02649, EC 2.7.2.8). Catalysed by acetylglutamate kinase: BTF1_18970.
Step 3: N-Acetyl-L-glutamate 5-phosphate => N-Acetyl-L-glutamate 5-semialdehyde. N-Acetyl-L-glutamate 5-semialdehyde + Orthophosphate + NADP+ <=> N-Acetyl-L-glutamate 5-phosphate + NADPH + H+ (R03443, EC 1.2.1.38). Catalysed by N-acetyl-gamma-glutamyl-phosphate reductase: argC (BTF1_18980).
Step 4: N-Acetyl-L-glutamate 5-semialdehyde => N-Acetylornithine. N-Acetylornithine + 2-Oxoglutarate <=> N-Acetyl-L-glutamate 5-semialdehyde + L-Glutamate (R02283, EC 2.6.1.11). Catalysed by acetylornithine/N-succinyldiaminopimelate aminotransferase: BTF1_12545, argD (BTF1_18965).
Step 5: N-Acetylornithine => L-Ornithine. N-Acetylornithine + H2O <=> Acetate + L-Ornithine (R00669, EC 3.5.1.16). Catalysed by acetylornithine deacetylase: BTF1_08745. Alternatively: N-Acetylornithine + L-Glutamate <=> L-Ornithine + N-Acetyl-L-glutamate (R02282, EC 2.3.1.35). Catalysed by glutamate N-acetyltransferase / amino-acid N-acetyltransferase: argJ.

## Reaction sequence 4
Step 1: 3-Methyl-2-oxobutanoic acid + Acetyl-CoA => alpha-Isopropylmalate. alpha-Isopropylmalate + CoA <=> Acetyl-CoA + 3-Methyl-2-oxobutanoic acid + H2O (R01213, EC 2.3.3.13). Catalysed by 2-isopropylmalate synthase: BTF1_04705.
Step 2: alpha-Isopropylmalate => (2R,3S)-3-Isopropylmalate. alpha-Isopropylmalate <=> 2-Isopropylmaleate + H2O (R03968, EC 4.2.1.33). Catalysed by 3-isopropylmalate/(R)-2-methylmalate dehydratase large subunit: BTF1_04715; 3-isopropylmalate/(R)-2-methylmalate dehydratase small subunit: leuD (BTF1_04720). Then: (2R,3S)-3-Isopropylmalate <=> 2-Isopropylmaleate + H2O (R04001, EC 4.2.1.33). Catalysed by 3-isopropylmalate/(R)-2-methylmalate dehydratase large subunit: BTF1_04715; 3-isopropylmalate/(R)-2-methylmalate dehydratase small subunit: leuD.
Step 3: (2R,3S)-3-Isopropylmalate => 4-Methyl-2-oxopentanoate. (2R,3S)-3-Isopropylmalate + NAD+ <=> (2S)-2-Isopropyl-3-oxosuccinate + NADH + H+ (R04426, EC 1.1.1.85). Catalysed by 3-isopropylmalate dehydrogenase: BTF1_04710. Then: 4-Methyl-2-oxopentanoate + CO2 <=> (2S)-2-Isopropyl-3-oxosuccinate (R01652). Non-enzymatic.

## Reaction sequence 5 (genes listed for only part of it)
Step 1: Pyruvate => (R)-2-Methylmalate. Reaction R07399. No gene is listed for this step.
Step 2: (R)-2-Methylmalate => 2-Methylmaleate. (R)-2-Methylmalate <=> 2-Methylmaleate + H2O (R03896, EC 4.2.1.35). Catalysed by 3-isopropylmalate/(R)-2-methylmalate dehydratase large subunit: BTF1_04715; 3-isopropylmalate/(R)-2-methylmalate dehydratase small subunit: leuD.
Step 3: 2-Methylmaleate => D-erythro-3-Methylmalate. 2-Methylmaleate + H2O <=> D-erythro-3-Methylmalate (R03898, EC 4.2.1.35). Catalysed by 3-isopropylmalate/(R)-2-methylmalate dehydratase large subunit: BTF1_04715; 3-isopropylmalate/(R)-2-methylmalate dehydratase small subunit: leuD.
Step 4: D-erythro-3-Methylmalate => 2-Oxobutanoate. 2-Oxobutanoate + CO2 + NADH + H+ <=> D-erythro-3-Methylmalate + NAD+ (R00994, EC 1.1.1.85). Catalysed by 3-isopropylmalate dehydrogenase: BTF1_04710.

## Further reactions
L-Aspartate => 4-Phospho-L-aspartate. ATP + L-Aspartate <=> ADP + 4-Phospho-L-aspartate (R00480, EC 2.7.2.4). Catalysed by aspartate kinase: BTF1_06495, BTF1_17045.
4-Phospho-L-aspartate => L-Aspartate 4-semialdehyde. L-Aspartate 4-semialdehyde + Orthophosphate + NADP+ <=> 4-Phospho-L-aspartate + NADPH + H+ (R02291, EC 1.2.1.11). Catalysed by aspartate-semialdehyde dehydrogenase: BTF1_09285, BTF1_17050.
Links 2-Oxoglutarate + L-Phenylalanine and L-Glutamate + Phenylpyruvate. L-Phenylalanine + 2-Oxoglutarate <=> Phenylpyruvate + L-Glutamate (R00694, EC 2.6.1.1). Catalysed by aspartate aminotransferase: BTF1_05430.
Links 2-Oxoglutarate + L-Tyrosine and L-Glutamate + 3-(4-Hydroxyphenyl)pyruvate. L-Tyrosine + 2-Oxoglutarate <=> 3-(4-Hydroxyphenyl)pyruvate + L-Glutamate (R00734, EC 2.6.1.1). Catalysed by aspartate aminotransferase: BTF1_05430.
2-Oxoglutarate => Succinyl-CoA. 2 Reduced ferredoxin + Succinyl-CoA + CO2 + 2 H+ <=> 2 Oxidized ferredoxin + 2-Oxoglutarate + CoA (R01197, EC 1.2.7.11, 1.2.7.3). Catalysed by 2-oxoglutarate/2-oxoacid ferredoxin oxidoreductase subunit alpha: BTF1_16925; 2-oxoglutarate/2-oxoacid ferredoxin oxidoreductase subunit beta: BTF1_16920.
2-Oxoglutarate => Succinyl-CoA. 2-Oxoglutarate + CoA + NAD+ <=> Succinyl-CoA + CO2 + NADH + H+ (R08549, EC 1.2.1.105). Catalysed by 2-oxoglutarate dehydrogenase E1 component: sucA (BTF1_04010); dihydrolipoyl dehydrogenase: BTF1_10495, acoL (BTF1_11380), BTF1_18150, BTF1_19140; 2-oxoglutarate dehydrogenase E2 component (dihydrolipoamide succinyltransferase): BTF1_04005.
2-Oxoadipate => Glutaryl-CoA. 2-Oxoadipate + CoA + NAD+ <=> Glutaryl-CoA + CO2 + NADH + H+ (R01933, EC 1.2.1.-). Catalysed by dihydrolipoyl dehydrogenase: BTF1_10495, acoL, BTF1_18150, BTF1_19140; 2-oxoglutarate dehydrogenase E2 component (dihydrolipoamide succinyltransferase): BTF1_04005.
Pyruvate => Acetyl-CoA. Pyruvate + CoA + NAD+ <=> Acetyl-CoA + CO2 + NADH + H+ (R00209, EC 1.2.1.104). Catalysed by pyruvate dehydrogenase E1 component subunit alpha: BTF1_18165; pyruvate dehydrogenase E1 component subunit beta: BTF1_18160; dihydrolipoyl dehydrogenase: BTF1_10495, acoL, BTF1_18150, BTF1_19140; pyruvate dehydrogenase E2 component (dihydrolipoyllysine-residue acetyltransferase): BTF1_11385, BTF1_18155.
Pyruvate => Acetyl-CoA. 2 Reduced ferredoxin + Acetyl-CoA + CO2 + 2 H+ <=> 2 Oxidized ferredoxin + Pyruvate + CoA (R01196, EC 1.2.7.11). Catalysed by 2-oxoglutarate/2-oxoacid ferredoxin oxidoreductase subunit alpha: BTF1_16925; 2-oxoglutarate/2-oxoacid ferredoxin oxidoreductase subunit beta: BTF1_16920.
(S)-2-Acetolactate => (R)-Acetoin. (S)-2-Acetolactate <=> (R)-Acetoin + CO2 (R02948, EC 4.1.1.5). Catalysed by acetolactate decarboxylase: BTF1_01970.
3-Methyl-2-oxobutanoic acid => 2-Methylpropanoyl-CoA. 3-Methyl-2-oxobutanoic acid + CoA + NAD+ <=> 2-Methylpropanoyl-CoA + CO2 + NADH + H+ (R01210, EC 1.2.1.25). Catalysed by 2-oxoisovalerate dehydrogenase E1 component subunit alpha: BTF1_19135; 2-oxoisovalerate dehydrogenase E1 component subunit beta: BTF1_19130; dihydrolipoyl dehydrogenase: BTF1_10495, acoL, BTF1_18150, BTF1_19140; 2-oxoisovalerate dehydrogenase E2 component (dihydrolipoyl transacylase): BTF1_19125.
2-Oxobutanoate <=> (S)-2-Aminobutanoate. (S)-2-Aminobutanoate + 2-Oxoglutarate <=> 2-Oxobutanoate + L-Glutamate (R10991, EC 2.6.1.42). Catalysed by branched-chain amino acid aminotransferase: BTF1_04685, BTF1_06635.
(S)-3-Methyl-2-oxopentanoic acid => (S)-2-Methylbutanoyl-CoA. (S)-3-Methyl-2-oxopentanoic acid + CoA + NAD+ <=> (S)-2-Methylbutanoyl-CoA + CO2 + NADH + H+ (R03171, EC 1.2.1.25). Catalysed by 2-oxoisovalerate dehydrogenase E1 component subunit alpha: BTF1_19135; 2-oxoisovalerate dehydrogenase E1 component subunit beta: BTF1_19130; dihydrolipoyl dehydrogenase: BTF1_10495, acoL, BTF1_18150, BTF1_19140; 2-oxoisovalerate dehydrogenase E2 component (dihydrolipoyl transacylase): BTF1_19125.
Oxaloacetate <=> L-Aspartate. L-Aspartate + 2-Oxoglutarate <=> Oxaloacetate + L-Glutamate (R00355, EC 2.6.1.1). Catalysed by aspartate aminotransferase: BTF1_05430.
alpha-Isopropylmalate => (2R,3S)-3-Isopropylmalate. (2R,3S)-3-Isopropylmalate <=> alpha-Isopropylmalate (R10170, EC 4.2.1.33). Catalysed by 3-isopropylmalate/(R)-2-methylmalate dehydratase large subunit: BTF1_04715; 3-isopropylmalate/(R)-2-methylmalate dehydratase small subunit: leuD.
(2R,3S)-3-Isopropylmalate => 4-Methyl-2-oxopentanoate. (2R,3S)-3-Isopropylmalate + NAD+ <=> 4-Methyl-2-oxopentanoate + CO2 + NADH + H+ (R10052, EC 1.1.1.85). Catalysed by 3-isopropylmalate dehydrogenase: BTF1_04710.
4-Methyl-2-oxopentanoate <=> L-Leucine. L-Leucine + 2-Oxoglutarate <=> 4-Methyl-2-oxopentanoate + L-Glutamate (R01090, EC 2.6.1.42). Catalysed by branched-chain amino acid aminotransferase: BTF1_04685, BTF1_06635.
4-Methyl-2-oxopentanoate => 3-Methylbutanoyl-CoA. 4-Methyl-2-oxopentanoate + CoA + NAD+ <=> 3-Methylbutanoyl-CoA + CO2 + NADH + H+ (R01651, EC 1.2.1.25). Catalysed by 2-oxoisovalerate dehydrogenase E1 component subunit alpha: BTF1_19135; 2-oxoisovalerate dehydrogenase E1 component subunit beta: BTF1_19130; dihydrolipoyl dehydrogenase: BTF1_10495, acoL, BTF1_18150, BTF1_19140; 2-oxoisovalerate dehydrogenase E2 component (dihydrolipoyl transacylase): BTF1_19125.
2-(2'-Methylthio)ethylmalic acid <=> 3-(2'-Methylthio)ethylmalic acid (R08620, EC 4.2.1.170). Catalysed by 3-isopropylmalate/(R)-2-methylmalate dehydratase large subunit: BTF1_04715.
Links 2-Oxo-5-methylthiopentanoic acid and Homomethionine. 2-Oxo-5-methylthiopentanoic acid + L-Amino acid <=> Homomethionine + 2-Oxo acid (R08622, EC 2.6.1.-). Catalysed by branched-chain amino acid aminotransferase: BTF1_04685, BTF1_06635.
2-(3'-Methylthio)propylmalic acid <=> 3-(3'-Methylthio)propylmalic acid (R08624, EC 4.2.1.170). Catalysed by 3-isopropylmalate/(R)-2-methylmalate dehydratase large subunit: BTF1_04715.
Links 2-Oxo-6-methylthiohexanoic acid and Dihomomethionine. 2-Oxo-6-methylthiohexanoic acid + L-Amino acid <=> Dihomomethionine + 2-Oxo acid (R08626, EC 2.6.1.-). Catalysed by branched-chain amino acid aminotransferase: BTF1_04685, BTF1_06635.
2-(4'-Methylthio)butylmalic acid <=> 3-(4'-Methylthio)butylmalic acid (R08628, EC 4.2.1.170). Catalysed by 3-isopropylmalate/(R)-2-methylmalate dehydratase large subunit: BTF1_04715.
2-(5'-Methylthio)pentylmalic acid <=> 3-(5'-Methylthio)pentylmalic acid (R08634, EC 4.2.1.170). Catalysed by 3-isopropylmalate/(R)-2-methylmalate dehydratase large subunit: BTF1_04715.
2-(6'-Methylthio)hexylmalic acid <=> 3-(6'-Methylthio)hexylmalic acid (R08641, EC 4.2.1.170). Catalysed by 3-isopropylmalate/(R)-2-methylmalate dehydratase large subunit: BTF1_04715.
2-(7'-Methylthio)heptylmalic acid <=> 3-(7'-Methylthio)heptylmalic acid (R08645, EC 4.2.1.170). Catalysed by 3-isopropylmalate/(R)-2-methylmalate dehydratase large subunit: BTF1_04715.

This pathway is 2-Oxocarboxylic acid metabolism - Bacillus thuringiensis HD-789.
KEGG pathway btn01210
Class: Pathway map

## Modules complete in this genome
Valine/isoleucine biosynthesis, pyruvate => valine / 2-oxobutanoate => isoleucine (M00019)
Ornithine biosynthesis, glutamate => ornithine (M00028)
Citrate cycle, first carbon oxidation, oxaloacetate => 2-oxoglutarate (M00010)
Citrate cycle, second carbon oxidation, 2-oxoglutarate => oxaloacetate (M00011)
Leucine biosynthesis, 2-oxoisovalerate => 2-oxoisocaproate (M00432)
Pyruvate oxidation, pyruvate => acetyl-CoA (M00307)
